AGORA2 Escherichia coli O111 H8 str CVM9634: Drug metabolism
Organism: Escherichia coli O111 H8 str CVM9634
183 reactions and 3 genes.

reaction | equation | compartment | EC | gene rule | PMID
1-hydroxy S-ibuprofen beta-glucuronidase | 1-hydroxy S-ibuprofen-glucuronide + H2O -> 1-hydroxy S-ibuprofen + D-glucuronate + H+ | cytosol | - | 1165944.3.5150_56.peg | -
1-OH-midazolam-glucuronide beta-glucuronidase | 1-OH-midazolam-glucuronide + H2O -> 1-OH-midazolam + D-glucuronate | cytosol | - | 1165944.3.5150_56.peg | -
2-hydroxy-atorvastatin-acyl-glucuronide beta-glucuronidase | 2-hydroxy-atorvastatin-acyl-glucuronide + H2O -> 2-hydroxy-atorvastatin-acid / ortho-hydroxy-atorvastatin acid + D-glucuronate + H+ | cytosol | - | 1165944.3.5150_56.peg | -
2-hydroxy-atorvastatin-lactone-glucuronide beta-glucuronidase | 2-hydroxy-atorvastatin-lactone-glucuronide + H2O -> 2-hydroxy-atorvastatin-lactone / ortho-hydroxy-atorvastatin lactone + D-glucuronate | cytosol | - | 1165944.3.5150_56.peg | -
2-hydroxy-S-ibuprofen beta-glucuronidase | 2-hydroxy S-ibuprofen-glucuronide + H2O -> 2-hydroxy-S-ibuprofen + D-glucuronate + H+ | cytosol | - | 1165944.3.5150_56.peg | -
2-Hydroxy Carbamazepine Glucuronide beta-glucuronidase | 2-Hydroxy Carbamazepine Glucuronide + H2O -> 2-Hydroxycarbamazepine + D-glucuronate | cytosol | - | 1165944.3.5150_56.peg | -
2-Hydroxymetronidazole Glucuronide beta-glucuronidase | 2-Hydroxymetronidazole Glucuronide + H2O -> 2-Hydroxymetronidazole + D-glucuronate | cytosol | - | 1165944.3.5150_56.peg | -
3-hydroxy S-ibuprofen beta-glucuronidase | 3-hydroxy S-ibuprofen-glucuronide + H2O -> 3-hydroxy S-ibuprofen + D-glucuronate + H+ | cytosol | - | 1165944.3.5150_56.peg | -
3-Hydroxy Carbamazepine Glucuronide beta-glucuronidase | 3-Hydroxy Carbamazepine Glucuronide + H2O -> 3-Hydroxycarbamazepine + D-glucuronate | cytosol | - | 1165944.3.5150_56.peg | -
3-Hydroxydesloratadine Glucuronide beta-glucuronidase | 3-Hydroxydesloratadine Glucuronide + H2O -> 3-Hydroxydesloratadine + D-glucuronate | cytosol | - | 1165944.3.5150_56.peg | -
3-Hydroxy N-Desethylamiodarone Glucuronide (3-Hydroxy_MDEA_Glc) (M15) beta-glucuronidase | 3-Hydroxy N-Desethylamiodarone Glucuronide (3-Hydroxy_MDEA_Glc) (M15) + H2O -> 3-Hydroxy N-Desethylamiodarone (3-Hydroxy_MDEA) (M8) + D-glucuronate | cytosol | - | 1165944.3.5150_56.peg | -
3-Hydroxymorphinan O-Glucuronide beta-glucuronidase | 3-Hydroxymorphinan O-Glucuronide + H2O -> 3-Hydroxymorphinan + D-glucuronate | cytosol | - | 1165944.3.5150_56.peg | -
4-Dehydroxytempol 1-O-Glucuronide beta-glucuronidase | 4-Dehydroxytempol 1-O-Glucuronide + H2O -> 4-Dehydroxytempol + D-glucuronate + H+ | cytosol | - | 1165944.3.5150_56.peg | -
4-OH-midazolam-glucuronide beta-glucuronidase | 4-OH-midazolam-glucuronide + H2O -> 4-OH-midazolam + D-glucuronate | cytosol | - | 1165944.3.5150_56.peg | -
4-Hydroxydiclofenac Glucuronide beta-glucuronidase | 4-Hydroxydiclofenac Glucuronide + H2O -> 4-Hydroxydiclofenac + D-glucuronate + H+ | cytosol | - | 1165944.3.5150_56.peg | -
4-Hydroxybenzyl Ketoprofen Glucuronide beta-glucuronidase | 4-Hydroxybenzyl Ketoprofen Glucuronide + H2O -> 4-Hydroxybenzyl Ketoprofen + D-glucuronate + H+ | cytosol | - | 1165944.3.5150_56.peg | -
4-Hydroxy Levamisole Glucuronide beta-glucuronidase | 4-Hydroxy Levamisole Glucuronide + H2O -> 4-Hydroxy Levamisole (M1) + D-glucuronate | cytosol | - | 1165944.3.5150_56.peg | -
4-Hydroxymethamphetamine Glucuronide beta-glucuronidase | 4-Hydroxymethamphetamine Glucuronide + H2O -> 4-Hydroxymethamphetamine + D-glucuronate + H+ | cytosol | - | 1165944.3.5150_56.peg | -
4-Hydroxypropranolol Glucuronide beta-glucuronidase | 4-Hydroxypropranolol Glucuronide + H2O -> 4-Hydroxypropanolol + D-glucuronate | cytosol | - | 1165944.3.5150_56.peg | -
4-Hydroxy Triazolam Glucuronide beta-glucuronidase | 4-Hydroxy Triazolam Glucuronide + H2O -> 4-Hydroxytriazolam + D-glucuronate | cytosol | - | 1165944.3.5150_56.peg | -
4-Hydroxyvoriconazole Glucuronide beta-glucuronidase | 4-Hydroxyvoriconazole Glucuronide + H2O -> 4-Hydroxyvoriconazole + D-glucuronate + H+ | cytosol | - | 1165944.3.5150_56.peg | -
Dihydrouracil Dehydrogenase (NADP) (5,6-dihydro-fluorouracil) | 5,6-Dihydro-5-fluorouracil + NADP+ <-> 5-Fluorouracil + H+ + NADPH | cytosol | - | 1165944.3.3026_36.peg | -
5-hydroxy-fluvastatin-glucuronide beta-glucuronidase | 5-hydroxy-fluvastatin-glucuronide + H2O -> 5-hydroxy-fluvastatin + D-glucuronate | cytosol | - | 1165944.3.5150_56.peg | -
5-Hydroxy-Sulfapyridine-O-Glucuronide beta-glucuronidase | 5-Hydroxy-Sulfapyridine-O-Glucuronide + H2O -> 5-Hydroxy-Sulfapyridine + D-glucuronate + H+ | cytosol | - | 1165944.3.5150_56.peg | -
6-beta-OH-gliclazide-glucuronide beta-glucuronidase | 6-beta-OH-gliclazide-glucuronide + H2O -> 6-beta-OH-gliclazide + D-glucuronate | cytosol | - | 1165944.3.5150_56.peg | -
6-hydroxy-fluvastatin-glucuronide beta-glucuronidase | 6-hydroxy-fluvastatin-glucuronide + H2O -> 6-hydroxy-fluvastatin + D-glucuronate | cytosol | - | 1165944.3.5150_56.peg | -
7-beta-OH-gliclazide beta-glucuronidase | 7-beta-OH-gliclazide-glucuronide + H2O -> 7-beta-OH-gliclazide + D-glucuronate | cytosol | - | 1165944.3.5150_56.peg | -
7-hydroxy-Efavirenz Glucuronide beta-glucuronidase | 7-hydroxy-Efavirenz Glucuronide + H2O -> 7-hydroxy-Efavirenz + D-glucuronate + H+ | cytosol | - | 1165944.3.5150_56.peg | -
8 14-Dihydroxyefavirenz Glucuronide beta-glucuronidase | 8,14-Dihydroxyefavirenz Glucuronide + H2O -> 8,14-Dihydroxyefavirenz + D-glucuronate + H+ | cytosol | - | 1165944.3.5150_56.peg | -
8-hydroxy-Efavirenz Glucuronide beta-glucuronidase | 8-hydroxy-Efavirenz Glucuronide + H2O -> 8-hydroxy-Efavirenz + D-glucuronate + H+ | cytosol | - | 1165944.3.5150_56.peg | -
Acetaminophen glucuronide beta-glucuronidase | Acetaminophen glucuronide + H2O -> acetaminophen/ paracetamol + D-glucuronate | cytosol | - | 1165944.3.5150_56.peg | -
Acetaminophen Glucuronide beta-glucuronidase | Acetaminophen Glucuronide + H2O -> acetaminophen/ paracetamol + D-glucuronate | cytosol | - | 1165944.3.5150_56.peg | -
Acetyl 4-Aminobenzoylglycine Glucuronide beta-glucuronidase | Acetyl 4-Aminobenzoylglycine Glucuronide + H2O -> Acetyl 4-Aminobenzoylglycine + D-glucuronate | cytosol | - | 1165944.3.5150_56.peg | -
Glycerone Phosphate Phosphohydrolase (Fostamatinib), periplasmatic | O2 [periplasm] + R788 (Fostamatinib) [periplasm] -> CO2 [periplasm] + H+ [cytosol] + phosphate [cytosol] + R406 [periplasm] | several | - | - | -
4-Hydroxyalprazolam Glucuronide beta-glucuronidase | 4-Hydroxyalprazolam Glucuronide + H2O -> 4-Hydroxyalprazolam + D-glucuronate | cytosol | - | 1165944.3.5150_56.peg | -
Alpha-Hydroxyalprazolam Glucuronide beta-glucuronidase | Alpha-Hydroxyalprazolam Glucuronide + H2O -> Alpha-Hydroxyalprazolam + D-glucuronate | cytosol | - | 1165944.3.5150_56.peg | -
Desmethylalfentanil Glucuronide (AM14 Glucuronide) beta-glucuronidase | Desmethylalfentanil Glucuronide (AM14 Glucuronide) + H2O -> Desmethylalfentanil (AM14) + D-glucuronate + H+ | cytosol | - | 1165944.3.5150_56.peg | -
AM1c-glucuronide (cyclosporine) beta-glucuronidase | AM1c-glucuronide (cyclosporine) + H2O -> AM1c (cyclosporine) + D-glucuronate | cytosol | - | 1165944.3.5150_56.peg | -
N-(4-Hydroxyphenyl)Propanamide Glucuronide (AM5 Glucuronide) beta-glucuronidase | N-(4-Hydroxyphenyl)Propanamide Glucuronide (AM5 Glucuronide) + H2O -> N-(4-Hydroxyphenyl)Propanamide (AM5) + D-glucuronate + H+ | cytosol | - | 1165944.3.5150_56.peg | -
Desmethylnoralfentanil Glucuronide (AM6 Glucuronide) beta-glucuronidase | Desmethylnoralfentanil Glucuronide (AM6 Glucuronide) + H2O -> Desmethylnoralfentanil (AM6) + D-glucuronate + H+ | cytosol | - | 1165944.3.5150_56.peg | -
Carboxylamiodarone Glucuronide (M19) beta-glucuronidase | Carboxylamiodarone Glucuronide (M19) + H2O -> Carboxylamiodarone (M12) + D-glucuronate + H+ | cytosol | - | 1165944.3.5150_56.peg | -
Amiodarone Glucuronide (M16) beta-glucuronidase | Amiodarone Glucuronide (M16) + H2O -> Amiodarone + D-glucuronate + H+ | cytosol | - | 1165944.3.5150_56.peg | -
Amantadine M6 Glucuronide beta-glucuronidase | Amantadine M6 Glucuronide + H2O -> Oxidation Product Of M3 M6 + D-glucuronate | cytosol | - | 1165944.3.5150_56.peg | -
4-Aminobenzoylglycine Glucuronide beta-glucuronidase | 4-Aminobenzoylglycine Glucuronide + H2O -> 4-Aminobenzoylglycine + D-glucuronate | cytosol | - | 1165944.3.5150_56.peg | -
atorvastatin-acyl-glucuronide / G2 beta-glucuronidase | atorvastatin-acyl-glucuronide / G2 -> atorvastatin-lactone + D-glucuronate | cytosol | - | 1165944.3.5150_56.peg | -
atorvastatin-ether-glucuronide -G1 beta-glucuronidase | atorvastatin-ether-glucuronide -G1 + 2 H2O -> atorvastatin-acid + 2 D-glucuronate | cytosol | - | 1165944.3.5150_56.peg | -
atorvastatin-lactone-ether-glucuronide / G3 beta-glucuronidase | atorvastatin-lactone-ether-glucuronide / G3 + H2O -> atorvastatin-lactone + D-glucuronate | cytosol | - | 1165944.3.5150_56.peg | -
Bis-(P-Hydroxy-Phenyl)-Pyridyl-2-Methane Glucuronide beta-glucuronidase | Bis-(P-Hydroxy-Phenyl)-Pyridyl-2-Methane Glucuronide + H2O -> (Bis-(P-Hydroxyphenyl)-Pyridyl-2-Methane + D-glucuronate + H+ | cytosol | - | 1165944.3.5150_56.peg | -
BILR M10 beta-glucuronidase | BILR M10 + H2O -> BILR 355 + D-glucuronate + H+ | cytosol | - | 1165944.3.5150_56.peg | -
BILR M12 beta-glucuronidase | BILR M12 + H2O -> BILR M7 + D-glucuronate + H+ | cytosol | - | 1165944.3.5150_56.peg | -
BILR M15 beta-glucuronidase | BILR M15 + H2O -> BILR M14 + D-glucuronate + H+ | cytosol | - | 1165944.3.5150_56.peg | -
BILR M16 beta-glucuronidase | BILR M16 + H2O -> BILR 355 + D-glucuronate + H+ | cytosol | - | 1165944.3.5150_56.peg | -
Bosentan Glucuronide beta-glucuronidase | Bosentan Glucuronide + H2O -> Bosentan + D-glucuronate + H+ | cytosol | - | 1165944.3.5150_56.peg | -
Benzoic Acid Glucuronide beta-glucuronidase | Benzoic Acid Glucuronide + H2O -> benzoate + D-glucuronate + H+ | cytosol | - | 1165944.3.5150_56.peg | -
Chloramphenicol Microbiota nitroreduction, periplasmatic | Chloramphenicol [periplasm] + H+ [cytosol] + NADPH [cytosol] <-> H2O [cytosol] + NADP+ [cytosol] + Nitrosochloramphenicol [periplasm] | several | - | - | -
S-carboxy ibuprofen beta-glucuronidase | S-carboxy ibuprofen glucuronide + H2O -> S-carboxy ibuprofen + D-glucuronate + H+ | cytosol | - | 1165944.3.5150_56.peg | -
Carbamazepine Glucuronide beta-glucuronidase | Carbamazepine Glucuronide + H2O -> Carbamazepine + D-glucuronate | cytosol | - | 1165944.3.5150_56.peg | -
Cytochrome Cbb3 oxidase (Ubiquinol), periplasmatic | 4 H+ [cytosol] + 0.5 O2 [cytosol] + Ubiquinol-8 [cytosol] -> H2O [cytosol] + 4 H+ [periplasm] + Ubiquinone-8 [cytosol] | several | - | - | -
CD6168 Glucuronide beta-glucuronidase | CD6168 Glucuronide + H2O -> CD6168 + D-glucuronate + 2 H+ | cytosol | - | 1165944.3.5150_56.peg | -
Chloramphenicol 3-Glucuronide beta-glucuronidase | Chloramphenicol 3-Glucuronide + H2O -> Chloramphenicol + D-glucuronate | cytosol | - | 1165944.3.5150_56.peg | -
Carboxycelecoxib Glucuronide beta-glucuronidase | Carboxycelecoxib Glucuronide + H2O -> Carboxycelecoxib + D-glucuronate + H+ | cytosol | - | 1165944.3.5150_56.peg | -
Celecoxib Glucuronide beta-glucuronidase | Celecoxib Glucuronide + H2O -> Celecoxib + D-glucuronate | cytosol | - | 1165944.3.5150_56.peg | -
Clopidogrel Acyl-Beta-D-Glucuronide beta-glucuronidase | Clopidogrel Acyl-Beta-D-Glucuronide + H2O -> Clopidogrel Carboxylic Acid + D-glucuronate | cytosol | - | 1165944.3.5150_56.peg | -
cerivastatin-M1-glucuronide beta-glucuronidase | cerivastatin-M1-glucuronide + H2O -> cerivastatin-M1 + D-glucuronate | cytosol | - | 1165944.3.5150_56.peg | -
cerivastatin-M23-glucuronide beta-glucuronidase | cerivastatin-M23-glucuronide + H2O -> cerivastatin-M23 + D-glucuronate | cytosol | - | 1165944.3.5150_56.peg | -
Clonazepam Microbiota nitroreduction, periplasmatic | Clonazepam [periplasm] + 3 H+ [cytosol] + 3 NADPH [cytosol] <-> 7-Aminoclonazepam [periplasm] + 2 H2O [cytosol] + 3 NADP+ [cytosol] | several | - | - | -
Deaminated Amiodarone Glucuronide (M14) beta-glucuronidase | Deaminated Amiodarone Glucuronide (M14) + H2O -> Deaminated Amiodarone (M5) + D-glucuronate | cytosol | - | 1165944.3.5150_56.peg | -
Diclofenac Acyl Glucuronide beta-glucuronidase | Diclofenac Acyl Glucuronide + H2O -> Diclofenac + D-glucuronate + H+ | cytosol | - | 1165944.3.5150_56.peg | -
Di-N-Desethylamiodarone Glucuronide Conjugate (DDEA_Glc) beta-glucuronidase | Di-N-Desethylamiodarone Glucuronide Conjugate (DDEA_Glc) + H2O -> Di-N-Desethylamiodarone (DDEA) + D-glucuronate | cytosol | - | 1165944.3.5150_56.peg | -
Desmethylastemozole Glucuronide beta-glucuronidase | Desmethylastemozole Glucuronide + H2O -> Desmethylastemizole + D-glucuronate | cytosol | - | 1165944.3.5150_56.peg | -
Digoxin 16-Glucuronide beta-glucuronidase | Digoxin 16-Glucuronide + H2O -> Digoxin + D-glucuronate + H+ | cytosol | - | 1165944.3.5150_56.peg | -
Deleobuvir Glucuronide beta-glucuronidase | Deleobuvir Glucuronide + H2O -> Deleobuvir + D-glucuronate + 2 H+ | cytosol | - | 1165944.3.5150_56.peg | -
Donepezil Metabolite M11 beta-glucuronidase | Donepezil Metabolite M11 + H2O -> 6-O-Desmethyldonepezil + D-glucuronate | cytosol | - | 1165944.3.5150_56.peg | -
Donepezil Metabolite M12 beta-glucuronidase | Donepezil Metabolite M12 + H2O -> 5-O-Desmethyl Donepezil + D-glucuronate | cytosol | - | 1165944.3.5150_56.peg | -
Donepezil Metabolite M13 beta-glucuronidase | Donepezil Metabolite M13 + H2O -> Donepezil Metabolite M9 + D-glucuronate | cytosol | - | 1165944.3.5150_56.peg | -
Donepezil Metabolite M14 beta-glucuronidase | Donepezil Metabolite M14 + H2O -> Donepezil Metabolite M9 + D-glucuronate | cytosol | - | 1165944.3.5150_56.peg | -
Etravarine Dihydroxylated Glucuronide beta-glucuronidase | Etravarine Dihydroxylated Glucuronide + H2O -> Etravarine Dihydroxylated (M4, M5, M6) + D-glucuronate + H+ | cytosol | - | 1165944.3.5150_56.peg | -
Dihydroxyvoriconazole Glucuronide beta-glucuronidase | Dihydroxyvoriconazole Glucuronide + H2O -> Dihydroxyvoriconazole + D-glucuronate + H+ | cytosol | - | 1165944.3.5150_56.peg | -
Dextrorphan O-Glucuronide beta-glucuronidase | Dextrorphan O-Glucuronide + H2O -> Dextrorphan + D-glucuronate + H+ | cytosol | - | 1165944.3.5150_56.peg | -
Efavirenz Glucuronide beta-glucuronidase | Efavirenz Glucuronide + H2O -> Efavirenz + D-glucuronate + H+ | cytosol | - | 1165944.3.5150_56.peg | -
Eltrombopag Glucuronide (M2) beta-glucuronidase | Eltrombopag Glucuronide (M2) + H2O -> Eltrombopag + D-glucuronate + H+ | cytosol | - | 1165944.3.5150_56.peg | -
Eltrombopag M4 (Glucuronide Conjugate) beta-glucuronidase | Eltrombopag M4 (Glucuronide Conjugate) + H2O -> D-glucuronate + H+ + Sb_Y (Intermediate Of M4) | cytosol | - | 1165944.3.5150_56.peg | -
Estradiol-17-glucuronide beta-glucuronidase | 17beta-estradiol 3-glucosiduronic acid + H2O -> Estradiol c + D-glucuronate + H+ | cytosol | - | 1165944.3.5150_56.peg | -
Estriol-16-glucuronide beta-glucuronidase | 16-Glucuronide-estriol + H2O -> Estriol c + D-glucuronate + H+ | cytosol | - | 1165944.3.5150_56.peg | -
Estrone-3-glucuronide beta-glucuronidase | estrone 3-glucosiduronic acid + H2O -> Estrone cytosol + D-glucuronate + H+ | cytosol | - | 1165944.3.5150_56.peg | -
Ezetimibe Glucuronide beta-glucuronidase | Ezetimibe Glucuronide + H2O -> Ezetimibe + D-glucuronate | cytosol | - | 1165944.3.5150_56.peg | -
Cytosine Deaminase (5-Fluorocytosine) | 5-Fluorocytosine + H2O + H+ -> 5-Fluorouracil + Ammonium | cytosol | - | 1165944.3.2022.peg | -
Cytosine Deaminase (5-Fluorocytosine), periplasmatic | 5-Fluorocytosine + H2O + H+ -> 5-Fluorouracil + Ammonium | periplasm | - | - | -
fluvstatin-glucuronide beta-glucuronidase | fluvstatin-glucuronide + H2O -> fluvastatin + D-glucuronate | cytosol | - | 1165944.3.5150_56.peg | -
des-isopropyl-dihydro-fluvastatin-tetranor-glucuronide beta-glucuronidase | des-isopropyl-dihydro-fluvastatin-tetranor-glucuronide + H2O -> des-isopropyl-dihydro-fluvastatin-tetranor + D-glucuronate | cytosol | - | 1165944.3.5150_56.peg | -
Galantamine Glucuronide beta-glucuronidase | Galantamine Glucuronide + H2O -> D-glucuronate + Galantamine | cytosol | - | 1165944.3.5150_56.peg | -
Gemfibrozil 1-O-Beta-Glucuronide beta-glucuronidase | Gemfibrozil 1-O-Beta-Glucuronide + H2O -> D-glucuronate + Gemfibrozil + H+ | cytosol | - | 1165944.3.5150_56.peg | -
M3 Glucuronide beta-glucuronidase | M3 Glucuronide + H2O -> D-glucuronate + Gemfibrozil M3 (Benzoic Acid Metabolite) + H+ | cytosol | - | 1165944.3.5150_56.peg | -
M2 Glucuronide beta-glucuronidase | M2 Glucuronide + H2O -> D-glucuronate + Gemfibrozil M2 (Benzyl Alcohol Metabolite) + H+ | cytosol | - | 1165944.3.5150_56.peg | -
M1 Glucuronide beta-glucuronidase | M1 Glucuronide + H2O -> D-glucuronate + Gemfibrozil M1 (4-Ring Hydroxylated Metabolite) + H+ | cytosol | - | 1165944.3.5150_56.peg | -
glucuronide-thiomethyl-acetaminophen conjugate beta-glucuronidase | glucuronide-thiomethyl-acetaminophen conjugate + H2O -> D-glucuronate + thiomethyl-conjugate-acetaminophen | cytosol | - | 1165944.3.5150_56.peg | -
H+/K+ Gastric/Non-Gastric P-ATPase And ABC ATPase, periplasmatic | ATP [cytosol] + H2O [cytosol] + potassium [periplasm] -> ADP [cytosol] + H+ [periplasm] + potassium [cytosol] + phosphate [cytosol] | several | 3.6.3.10, 3.6.3.12 | - | -
Hesperetin 3 7-Diglucuronide beta-glucuronidase | H2O + Hesperetin 3,7-Diglucuronide -> D-glucuronate + Hesperetin 7-O-Glucuronide (Aglycone Of Hesperidin) | cytosol | - | 1165944.3.5150_56.peg | -
Hesperetin 7-O-Glucuronide (Aglycone Of Hesperidin) beta-glucuronidase | H2O + Hesperetin 7-O-Glucuronide (Aglycone Of Hesperidin) -> D-glucuronate + Hesperetin | cytosol | - | 1165944.3.5150_56.peg | -
Hesperetin 3 7-Diglucuronide beta-glucuronidase | H2O + Hesperetin 3,7-Diglucuronide -> D-glucuronate + Hesperetin 3-O-Glucuronide (Aglycone Of Hesperidin) | cytosol | - | 1165944.3.5150_56.peg | -
Hesperetin 3-O-Glucuronide (Aglycone Of Hesperidin) beta-glucuronidase | H2O + Hesperetin 3-O-Glucuronide (Aglycone Of Hesperidin) -> D-glucuronate + Hesperetin | cytosol | - | 1165944.3.5150_56.peg | -
Hesperetin 3-O-Glucuronide 7-Sulfate beta-glucuronidase | H2O + Hesperetin 3-O-Glucuronide 7-Sulfate -> D-glucuronate + H+ + Hesperetin 7-O-Sulfate | cytosol | - | 1165944.3.5150_56.peg | -
Hesperetin 7-O-Glucuronide 3-Sulfate beta-glucuronidase | H2O + Hesperetin 7-O-Glucuronide 3-Sulfate -> D-glucuronate + H+ + Hesperetin 3-O-Sulfate | cytosol | - | 1165944.3.5150_56.peg | -
ibuprofen acyl glucuronide beta-glucuronidase | H2O + ibuprofen acyl glucuronide -> D-glucuronate + H+ + ibuprofen-S | cytosol | - | 1165944.3.5150_56.peg | -
Indomethacin Glucuronide beta-glucuronidase | H2O + Indomethacin Glucuronide -> D-glucuronate + H+ + Indomethacin | cytosol | - | 1165944.3.5150_56.peg | -
Indanyl Glucuronide M1 beta-glucuronidase | H2O + Indanyl Glucuronide M1 -> D-glucuronate + H+ + Indinavir | cytosol | - | 1165944.3.5150_56.peg | -
Isosorbide 5-Mononitrate 2-Beta-D-Glucuronide beta-glucuronidase | H2O + Isosorbide 5-Mononitrate 2-Beta-D-Glucuronide -> D-glucuronate + Isosorbide 5-Mononitrate | cytosol | - | 1165944.3.5150_56.peg | -
Ketoprofen Glucuronide beta-glucuronidase | H2O + Ketoprofen Glucuronide -> D-glucuronate + H+ + Ketoprofen (2-(3-Benzoylphenyl)Propionic Acid) | cytosol | - | 1165944.3.5150_56.peg | -
Losartan-N1-glucuronide beta-glucuronidase | H2O + Losartan-N1-glucuronide -> D-glucuronate + H+ + Losartan | cytosol | - | 1165944.3.5150_56.peg | -
Losartan-M4 (glucuronide derivative) beta-glucuronidase | H2O + Losartan-M4 (glucuronide derivative) -> D-glucuronate + H+ + Losartan-E3174/ losartan-M6 | cytosol | - | 1165944.3.5150_56.peg | -
Losartan-N2-glucuronide / Losartan-M7 beta-glucuronidase | H2O + Losartan-N2-glucuronide / Losartan-M7 -> D-glucuronate + H+ + Losartan | cytosol | - | 1165944.3.5150_56.peg | -
Midazolam-glucuronide beta-glucuronidase | H2O + Midazolam-Glucuronide -> D-glucuronate + H+ + Midazolam | cytosol | - | 1165944.3.5150_56.peg | -
Midazolam Glucuronide beta-glucuronidase | H2O + Midazolam Glucuronide -> D-glucuronate + Midazolam | cytosol | - | 1165944.3.5150_56.peg | -
Misonidazole Glucuronide beta-glucuronidase | H2O + Misonidazole Glucuronide -> D-glucuronate + Misonidazole | cytosol | - | 1165944.3.5150_56.peg | -
Morphine 3-Glucuronide beta-glucuronidase | H2O + Morphine 3-Glucuronide -> D-glucuronate + H+ + Morphine | cytosol | - | 1165944.3.5150_56.peg | -
Morphine 6-Glucuronide beta-glucuronidase | H2O + Morphine 6-Glucuronide -> D-glucuronate + H+ + Morphine | cytosol | - | 1165944.3.5150_56.peg | -
Metronidazole Beta-D-Glucuronide beta-glucuronidase | H2O + Metronidazole Beta-D-Glucuronide -> D-glucuronate + Metronidazole | cytosol | - | 1165944.3.5150_56.peg | -
Nisoldipine (M5) Glucuronide beta-glucuronidase | H2O + Nisoldipine (M5) Glucuronide -> D-glucuronate + H+ + Nisoldipine (M5) | cytosol | - | 1165944.3.5150_56.peg | -
Norverapamil Glucuronide beta-glucuronidase | H2O + H+ + Norverapamil Glucuronide -> D-glucuronate + Norverapamil | cytosol | - | 1165944.3.5150_56.peg | -
beta-glucuronidase reaction product export Norverapamil, periplasmatic | Norverapamil [cytosol] -> Norverapamil [periplasm] | several | - | - | -
Nitrazepam Microbiota nitroreduction, periplasmatic | 3 H+ [periplasm] + 3 NADPH [cytosol] + Nitrazepam, Benzalin, Neozepam [periplasm] <-> 7-Amino Nitrozepam [periplasm] + 2 H2O [periplasm] + 3 NADP+ [cytosol] | several | - | - | -
N-Hydroxylated Phenacetin Glucuronide beta-glucuronidase | N-Hydroxylated Phenacetin Glucuronide + H2O -> N-Hydroxylated Phenacetin + D-glucuronate | cytosol | - | 1165944.3.5150_56.peg | -
O-Desmethylepigalantamine Glucuronide beta-glucuronidase | H2O + O-Desmethylepigalantamine Glucuronide -> D-glucuronate + O-Desmethylepigalantamine | cytosol | - | 1165944.3.5150_56.peg | -
O-Desmethylgalantamine Glucuronide beta-glucuronidase | H2O + O-Desmethylgalantamine Glucuronide -> D-glucuronate + O-Desmethylgalantamine | cytosol | - | 1165944.3.5150_56.peg | -
Etravarine Monohydroxylated Glucuronide (M7) beta-glucuronidase | H2O + Etravarine Monohydroxylated Glucuronide (M7) -> D-glucuronate + H+ + Etravarine Monohydroxylated (M1, M2, M3) | cytosol | - | 1165944.3.5150_56.peg | -
Phenobarbital O-Glucuronide beta-glucuronidase | H2O + Phenobarbital O-Glucuronide -> D-glucuronate + P-Hydroxyphenobarbital | cytosol | - | 1165944.3.5150_56.peg | -
3-(3-Hydroxyphenyl)Propionate Glucuronide beta-glucuronidase | H2O + 3-(3-Hydroxyphenyl)Propionate Glucuronide -> D-glucuronate + p-hydroxyphenylpropionic acid | cytosol | - | 1165944.3.5150_56.peg | -
Phenacetin Glucuronide beta-glucuronidase | H2O + Phenacetin Glucuronide -> N-Hydroxylated Phenacetin + D-glucuronate | cytosol | - | 1165944.3.5150_56.peg | -
Probenecid Acyl Beta-D-Glucuronide beta-glucuronidase | H2O + Probenecid Acyl Beta-D-Glucuronide -> D-glucuronate + H+ + Probenecid | cytosol | - | 1165944.3.5150_56.peg | -
Prontosil Glucuronide beta-glucuronidase | H2O + Prontosil Glucuronide -> D-glucuronate + Prontosil | cytosol | - | 1165944.3.5150_56.peg | -
Propranolol Glucuronide beta-glucuronidase | H2O + Propranolol Glucuronide -> D-glucuronate + Propranolol | cytosol | - | 1165944.3.5150_56.peg | -
Paroxetine Mii Glucuronide beta-glucuronidase | H2O + Paroxetine Mii Glucuronide -> D-glucuronate + H+ + Paroxetine Mii | cytosol | - | 1165944.3.5150_56.peg | -
Paroxetine Mi Glucuronide beta-glucuronidase | H2O + Paroxetine Mi Glucuronide -> D-glucuronate + H+ + Paroxetine Mi | cytosol | - | 1165944.3.5150_56.peg | -
pitavastatin-glucuronide beta-glucuronidase | 2 H2O + pitavastatin-glucuronide -> 2 D-glucuronate + 2 H+ + pitavastatin | cytosol | - | 1165944.3.5150_56.peg | -
pravastatin glucuronide beta-glucuronidase | H2O + pravastatin glucuronide -> D-glucuronate + pravastatin | cytosol | - | 1165944.3.5150_56.peg | -
Lactam N-Glucuronide Of R406 beta-glucuronidase | H2O + Lactam N-Glucuronide Of R406 -> D-glucuronate + H+ + R406 | cytosol | - | 1165944.3.5150_56.peg | -
Glucuronide R529 beta-glucuronidase | H2O + Glucuronide R529 -> D-glucuronate + H+ + R529 | cytosol | - | 1165944.3.5150_56.peg | -
Regorafenib-glucuronide beta-glucuronidase | H2O + regorafenib-N-ß-glucuronide -> D-glucuronate + H+ + Regorafenib | cytosol | - | 1165944.3.5150_56.peg | -
Repaglinide Acyl-Beta-D-Glucuronide beta-glucuronidase | H2O + Repaglinide Acyl-Beta-D-Glucuronide -> D-glucuronate + H+ + Repaglinide | cytosol | - | 1165944.3.5150_56.peg | -
SKF 104557 Carbamyl Glucuronide beta-glucuronidase | H2O + SKF 104557 Carbamyl Glucuronide -> CO2 + D-glucuronate + H+ + SKF 104557 (N-Despropyl Ropinirole) | cytosol | - | 1165944.3.5150_56.peg | -
SKF 96990 Glucuronide beta-glucuronidase | H2O + SKF 96990 Glucuronide -> D-glucuronate + SKF 96990 | cytosol | - | 1165944.3.5150_56.peg | -
SKF 89124 Glucuronide beta-glucuronidase | H2O + SKF 89124 Glucuronide -> D-glucuronate + Hydroxy Ropinirole | cytosol | - | 1165944.3.5150_56.peg | -
rosuvastatin-glucuronide beta-glucuronidase | 2 H2O + rosuvastatin-glucuronide -> 2 D-glucuronate + 2 H+ + rosuvastatin | cytosol | - | 1165944.3.5150_56.peg | -
R-6-Hydroxywarfarin Glucuronate beta-glucuronidase | R-6-Hydroxywarfarin Glucuronate + H2O -> R-6-Hydroxywarfarin + D-glucuronate + 2 H+ | cytosol | - | 1165944.3.5150_56.peg | -
R-7-Hydroxy Warfarin Glucuronate beta-glucuronidase | R-7-Hydroxy Warfarin Glucuronate + H2O -> R-7-Hydroxywarfarin + D-glucuronate + 2 H+ | cytosol | - | 1165944.3.5150_56.peg | -
R-8-Hydroxywarfarin Glucuronate beta-glucuronidase | R-8-Hydroxywarfarin Glucuronate + H2O -> R-8-Hydroxywarfarin + D-glucuronate + 2 H+ | cytosol | - | 1165944.3.5150_56.peg | -
SCH 488128 beta-glucuronidase | H2O + SCH 488128 -> Ezetimibe + D-glucuronate | cytosol | - | 1165944.3.5150_56.peg | -
SCH 57871 Glucuronide beta-glucuronidase | H2O + SCH 57871 Glucuronide -> D-glucuronate + SCH 57871 | cytosol | - | 1165944.3.5150_56.peg | -
Selenate reductase (2-demethylmenaquinone), periplasmatic | 2-Demethylmenaquinol 8 [cytosol] + selenate [periplasm] -> 2-Demethylmenaquinone 8 [cytosol] + H2O [periplasm] + selenite [periplasm] | several | - | - | -
Selenate reductase (Menaquinol), periplasmatic | Menaquinol 8 [cytosol] + selenate [periplasm] -> H2O [periplasm] + Menaquinone 8 [cytosol] + selenite [periplasm] | several | - | - | -
Nw 1689 Acyl Glucuronide beta-glucuronidase | H2O + Nw 1689 Acyl Glucuronide -> D-glucuronate + H+ + Nw 1689 (N-Dealkylated Safinamide) | cytosol | - | 1165944.3.5150_56.peg | -
Sulfathiazole Glucuronide beta-glucuronidase | H2O + Sulfathiazole Glucuronide -> D-glucuronate + Sulfathiazole | cytosol | - | 1165944.3.5150_56.peg | -
simvastatin-acyl-glucuronide beta-glucuronidase | H2O + simvastatin-acyl-glucuronide -> D-glucuronate + H+ + simvastatin dihydroxy acid form | cytosol | - | 1165944.3.5150_56.peg | -
2-Sulfamoylacetylphenol Glucuronide beta-glucuronidase | H2O + 2-Sulfamoylacetylphenol Glucuronide -> D-glucuronate + H+ + 2-Sulfamoylacetylphenol | cytosol | - | 1165944.3.5150_56.peg | -
SN38 glucuronide beta-glucuronidase | H2O + SN38 glucuronide -> D-glucuronate + H+ + SN-38 | cytosol | - | 1165944.3.5150_56.peg | -
Sulfinpyrazone Glucuronide beta-glucuronidase | H2O + Sulfinpyrazone Glucuronide -> D-glucuronate + Sulfinpyrazone | cytosol | - | 1165944.3.5150_56.peg | -
Sulfinpyrazone Sulfone Glucuronide beta-glucuronidase | H2O + Sulfinpyrazone Sulfone Glucuronide -> D-glucuronate + Sulfinpyrazone Sulfone | cytosol | - | 1165944.3.5150_56.peg | -
Sitagliptin M3 (Ether Glucuronide Conjugate Of A Hydroxylated Derivative) beta-glucuronidase | H2O + Sitagliptin M3 (Ether Glucuronide Conjugate Of A Hydroxylated Derivative) -> D-glucuronate + Sitagliptin | cytosol | - | 1165944.3.5150_56.peg | -
Sitagliptin M4 (N-Carbomyl Glucuronide Conjugate) beta-glucuronidase | H2O + H+ + Sitagliptin M4 (N-Carbomyl Glucuronide Conjugate) -> CO2 + D-glucuronate + Sitagliptin | cytosol | - | 1165944.3.5150_56.peg | -
S-4-Hydroxywarfarin Glucuronate beta-glucuronidase | S-4-Hydroxywarfarin Glucuronate + H2O -> S-4-Hydroxywarfarin + D-glucuronate + 2 H+ | cytosol | - | 1165944.3.5150_56.peg | -
S-6-Hydroxywarfarin Glucuronate beta-glucuronidase | S-6-Hydroxywarfarin Glucuronate + H2O -> S-6-Hydroxywarfarin + D-glucuronate + 2 H+ | cytosol | - | 1165944.3.5150_56.peg | -
N-(2-Methyl-3-Chlorophenyl)-Anthranilic Acid beta-glucuronidase | H2O + N-(2-Methyl-3-Chlorophenyl)-Anthranilic Acid -> D-glucuronate + H+ + Tolfenamic Acid | cytosol | - | 1165944.3.5150_56.peg | -
Troglitazone Glucuronide beta-glucuronidase | H2O + Troglitazone Glucuronide -> D-glucuronate + Troglitazone | cytosol | - | 1165944.3.5150_56.peg | -
NAD(P) transhydrogenase, periplasmatic | 2 H+ [periplasm] + NADH [cytosol] + NADP+ [cytosol] -> 2 H+ [cytosol] + NAD+ [cytosol] + NADPH [cytosol] | several | 1.6.1.1 | - | -
N-(2-Hydroxymethyl-3-Chlorophenyl)-Anthranilic Acid beta-glucuronidase | H2O + N-(2-Hydroxymethyl-3-Chlorophenyl)-Anthranilic Acid -> D-glucuronate + H+ + Tolfenamic Acid 2 | cytosol | - | 1165944.3.5150_56.peg | -
N-(2-Hydroxymethyl-3-Chloro-4-Hydroxyphenyl)-Anthranilic Acid beta-glucuronidase | H2O + N-(2-Hydroxymethyl-3-Chloro-4-Hydroxyphenyl)-Anthranilic Acid -> D-glucuronate + H+ + Tolfenamic Acid 2A | cytosol | - | 1165944.3.5150_56.peg | -
N-(2-Formyl-3-Chlorophenyl) Anthranilic Acid beta-glucuronidase | H2O + N-(2-Formyl-3-Chlorophenyl) Anthranilic Acid -> D-glucuronate + H+ + Tolfenamic Acid 3 | cytosol | - | 1165944.3.5150_56.peg | -
Tolfenamic Acid M4A beta-glucuronidase | H2O + Tolfenamic Acid M4A -> D-glucuronate + H+ + Tolfenamic Acid 1A | cytosol | - | 1165944.3.5150_56.peg | -
N-(2-Methyl-3- Chloro-4-Hydroxyphenyl)-Anthranilic Acid beta-glucuronidase | H2O + N-(2-Methyl-3- Chloro-4-Hydroxyphenyl)-Anthranilic Acid -> D-glucuronate + H+ + Tolfenamic Acid 1A | cytosol | - | 1165944.3.5150_56.peg | -
Tolfenamic Acid M5A beta-glucuronidase | H2O + Tolfenamic Acid M5A -> D-glucuronate + Tolfenamic Acid 1B | cytosol | - | 1165944.3.5150_56.peg | -
Tolfenamic Acid M5B beta-glucuronidase | H2O + Tolfenamic Acid M5B -> D-glucuronate + N-(2-Methyl-3-Chloro-5-Hydroxyphenyl)-Anthranilic Acid | cytosol | - | 1165944.3.5150_56.peg | -
N-(2-Methyl-3-Chloro-5-Hydroxyphenyl)-Anthranilic Acid beta-glucuronidase | H2O + N-(2-Methyl-3-Chloro-5-Hydroxyphenyl)-Anthranilic Acid -> D-glucuronate + H+ + Tolfenamic Acid 1B | cytosol | - | 1165944.3.5150_56.peg | -
N-(2-Carboxy-3-Chlorophenyl)-Anthranilic Acid beta-glucuronidase | H2O + N-(2-Carboxy-3-Chlorophenyl)-Anthranilic Acid -> D-glucuronate + H+ + Tolfenamic Acid 4 | cytosol | - | 1165944.3.5150_56.peg | -
N-(2-Methyl-3-Chloro-4-Metoxyphenyl)-Anthranilic Acid beta-glucuronidase | H2O + N-(2-Methyl-3-Chloro-4-Metoxyphenyl)-Anthranilic Acid -> D-glucuronate + H+ + Tolfenamic Acid 1X | cytosol | - | 1165944.3.5150_56.peg | -
Telmisartan Glucuronide beta-glucuronidase | H2O + Telmisartan Glucuronide -> D-glucuronate + H+ + Telmisartan | cytosol | - | 1165944.3.5150_56.peg | -
Tolcapone N-Acetyl Amino Glucuronide beta-glucuronidase | H2O + Tolcapone N-Acetyl Amino Glucuronide -> D-glucuronate + Tolcapone N-Acetyl Amino Metabolite | cytosol | - | 1165944.3.5150_56.peg | -
Tolcapone Amine Glucuronide beta-glucuronidase | H2O + Tolcapone Amine Glucuronide -> D-glucuronate + Tolcapone Amine Derivative | cytosol | - | 1165944.3.5150_56.peg | -
Tolcapone 3-Beta-D-Glucuronide beta-glucuronidase | H2O + Tolcapone 3-Beta-D-Glucuronide -> D-glucuronate + Tolcapone | cytosol | - | 1165944.3.5150_56.peg | -
Tempol 1-O-Glucuronide And 4-O-Glucoside beta-glucuronidase | H2O + Tempol 1-O-Glucuronide And 4-O-Glucoside -> D-glucuronate + H+ + Tempol 4-O-Glucoside | cytosol | - | 1165944.3.5150_56.peg | -
Tempol 4-O-Glucuronide beta-glucuronidase | H2O + Tempol 4-O-Glucuronide -> D-glucuronate + H+ + Tempol Hydroxylamine | cytosol | - | 1165944.3.5150_56.peg | -
thiomethyl-sulphoxide-acetaminophen-glucuronide beta-glucuronidase | H2O + thiomethyl-sulphoxide-acetaminophen-glucuronide -> D-glucuronate + thiomethyl-sulphoxide-conjugate-acetaminophen | cytosol | - | 1165944.3.5150_56.peg | -
Eltrombopag M3 (Glucuronide Conjugate) beta-glucuronidase | 2 S-Adenosyl-L-homocysteine + Eltrombopag M3 (Glucuronide Conjugate) + 4 H+ + 2 NADH -> 2 S-Adenosyl-L-methionine + D-glucuronate + 2 NAD+ + Sb-611855 (Intermediate Of M3) | cytosol | - | 1165944.3.5150_56.peg | -
glucuronide-conjugate of 3-methoxy-acetaminophen beta-glucuronidase | S-Adenosyl-L-methionine + glucuronide-conjugate of 3-methoxy-acetaminophen + H2O -> 3-methoxy-acetaminophen + S-Adenosyl-L-homocysteine + D-glucuronate + H+ | cytosol | - | 1165944.3.5150_56.peg | -